Fatty acid activation (cytosolic) in Homo sapiens (part 1 of 4)
Subsystem of ecModel_batch (SysBioChalmers/EnzymeConstrained_humanModels), a genome-scale metabolic model of Homo sapiens. It holds 704 reactions and 6 genes.

reaction | equation | compartment | EC | gene rule | PMID
(arm) | ATP + CoA + oleate => pmet_HMR_0263 | cytosol | - | ACSL4 or ACSL3 or SLC27A2 or ACSL1 or ACSL5 | -
(No1) | 0.0095785 prot_O60488 [extracellular] + pmet_HMR_0263 [cytosol] => AMP [cytosol] + oleoyl-CoA [cytosol] + PPi [cytosol] | several | - | ACSL4 | -
(No2) | 0.0095785 prot_O95573 [extracellular] + pmet_HMR_0263 [cytosol] => AMP [cytosol] + oleoyl-CoA [cytosol] + PPi [cytosol] | several | - | ACSL3 | -
(No3) | 0.0095785 prot_O14975 [extracellular] + pmet_HMR_0263 [cytosol] => AMP [cytosol] + oleoyl-CoA [cytosol] + PPi [cytosol] | several | - | SLC27A2 | -
(No4) | 0.0095785 prot_P33121 [extracellular] + pmet_HMR_0263 [cytosol] => AMP [cytosol] + oleoyl-CoA [cytosol] + PPi [cytosol] | several | - | ACSL1 | -
(No5) | 0.0095785 prot_Q9ULC5 [extracellular] + pmet_HMR_0263 [cytosol] => AMP [cytosol] + oleoyl-CoA [cytosol] + PPi [cytosol] | several | - | ACSL5 | -
(arm) | AMP + lauroyl-CoA + PPi => pmet_HMR_0188 | cytosol | - | ACSL4 or ACSL3 or SLC27A2 or ACSL1 or ACSL5 | -
(No1) | pmet_HMR_0188 [cytosol] + 0.00023148 prot_O60488 [extracellular] => ATP [cytosol] + CoA [cytosol] + lauric acid [cytosol] | several | - | ACSL4 | -
(reversible) (arm) | ATP + CoA + lauric acid => pmet_HMR_0188_REV | cytosol | - | ACSL4 or ACSL3 or SLC27A2 or ACSL1 or ACSL5 | -
(reversible) (No1) | 0.0095785 prot_O60488 [extracellular] + pmet_HMR_0188_REV [cytosol] => AMP [cytosol] + lauroyl-CoA [cytosol] + PPi [cytosol] | several | - | ACSL4 | -
(reversible) (No2) | 0.0095785 prot_O95573 [extracellular] + pmet_HMR_0188_REV [cytosol] => AMP [cytosol] + lauroyl-CoA [cytosol] + PPi [cytosol] | several | - | ACSL3 | -
(reversible) (No3) | 0.0095785 prot_O14975 [extracellular] + pmet_HMR_0188_REV [cytosol] => AMP [cytosol] + lauroyl-CoA [cytosol] + PPi [cytosol] | several | - | SLC27A2 | -
(reversible) (No4) | 0.0095785 prot_P33121 [extracellular] + pmet_HMR_0188_REV [cytosol] => AMP [cytosol] + lauroyl-CoA [cytosol] + PPi [cytosol] | several | - | ACSL1 | -
(reversible) (No5) | 0.0095785 prot_Q9ULC5 [extracellular] + pmet_HMR_0188_REV [cytosol] => AMP [cytosol] + lauroyl-CoA [cytosol] + PPi [cytosol] | several | - | ACSL5 | -
(No2) | pmet_HMR_0188 [cytosol] + 0.00023148 prot_O95573 [extracellular] => ATP [cytosol] + CoA [cytosol] + lauric acid [cytosol] | several | - | ACSL3 | -
(No3) | pmet_HMR_0188 [cytosol] + 0.00023148 prot_O14975 [extracellular] => ATP [cytosol] + CoA [cytosol] + lauric acid [cytosol] | several | - | SLC27A2 | -
(No4) | pmet_HMR_0188 [cytosol] + 0.00023148 prot_P33121 [extracellular] => ATP [cytosol] + CoA [cytosol] + lauric acid [cytosol] | several | - | ACSL1 | -
(No5) | pmet_HMR_0188 [cytosol] + 0.00023148 prot_Q9ULC5 [extracellular] => ATP [cytosol] + CoA [cytosol] + lauric acid [cytosol] | several | - | ACSL5 | -
(arm) | AMP + PPi + tridecanoyl-CoA => pmet_HMR_0192 | cytosol | - | ACSL4 or ACSL3 or SLC27A2 or ACSL1 or ACSL5 | -
(No1) | 0.00023148 prot_O60488 [extracellular] + pmet_HMR_0192 [cytosol] => ATP [cytosol] + CoA [cytosol] + tridecylic acid [cytosol] | several | - | ACSL4 | -
(reversible) (arm) | ATP + CoA + tridecylic acid => pmet_HMR_0192_REV | cytosol | - | ACSL4 or ACSL3 or SLC27A2 or ACSL1 or ACSL5 | -
(reversible) (No1) | 0.0095785 prot_O60488 [extracellular] + pmet_HMR_0192_REV [cytosol] => AMP [cytosol] + PPi [cytosol] + tridecanoyl-CoA [cytosol] | several | - | ACSL4 | -
(reversible) (No2) | 0.0095785 prot_O95573 [extracellular] + pmet_HMR_0192_REV [cytosol] => AMP [cytosol] + PPi [cytosol] + tridecanoyl-CoA [cytosol] | several | - | ACSL3 | -
(reversible) (No3) | 0.0095785 prot_O14975 [extracellular] + pmet_HMR_0192_REV [cytosol] => AMP [cytosol] + PPi [cytosol] + tridecanoyl-CoA [cytosol] | several | - | SLC27A2 | -
(reversible) (No4) | 0.0095785 prot_P33121 [extracellular] + pmet_HMR_0192_REV [cytosol] => AMP [cytosol] + PPi [cytosol] + tridecanoyl-CoA [cytosol] | several | - | ACSL1 | -
(reversible) (No5) | 0.0095785 prot_Q9ULC5 [extracellular] + pmet_HMR_0192_REV [cytosol] => AMP [cytosol] + PPi [cytosol] + tridecanoyl-CoA [cytosol] | several | - | ACSL5 | -
(No2) | 0.00023148 prot_O95573 [extracellular] + pmet_HMR_0192 [cytosol] => ATP [cytosol] + CoA [cytosol] + tridecylic acid [cytosol] | several | - | ACSL3 | -
(No3) | 0.00023148 prot_O14975 [extracellular] + pmet_HMR_0192 [cytosol] => ATP [cytosol] + CoA [cytosol] + tridecylic acid [cytosol] | several | - | SLC27A2 | -
(No4) | 0.00023148 prot_P33121 [extracellular] + pmet_HMR_0192 [cytosol] => ATP [cytosol] + CoA [cytosol] + tridecylic acid [cytosol] | several | - | ACSL1 | -
(No5) | 0.00023148 prot_Q9ULC5 [extracellular] + pmet_HMR_0192 [cytosol] => ATP [cytosol] + CoA [cytosol] + tridecylic acid [cytosol] | several | - | ACSL5 | -
(arm) | AMP + myristoyl-CoA + PPi => pmet_HMR_0196 | cytosol | - | ACSL4 or ACSL3 or SLC27A2 or ACSL1 or ACSL5 | -
(No1) | 0.00023148 prot_O60488 [extracellular] + pmet_HMR_0196 [cytosol] => ATP [cytosol] + CoA [cytosol] + myristic acid [cytosol] | several | - | ACSL4 | -
(reversible) (arm) | ATP + CoA + myristic acid => pmet_HMR_0196_REV | cytosol | - | ACSL4 or ACSL3 or SLC27A2 or ACSL1 or ACSL5 | -
(reversible) (No1) | 0.0095785 prot_O60488 [extracellular] + pmet_HMR_0196_REV [cytosol] => AMP [cytosol] + myristoyl-CoA [cytosol] + PPi [cytosol] | several | - | ACSL4 | -
(reversible) (No2) | 0.0095785 prot_O95573 [extracellular] + pmet_HMR_0196_REV [cytosol] => AMP [cytosol] + myristoyl-CoA [cytosol] + PPi [cytosol] | several | - | ACSL3 | -
(reversible) (No3) | 0.0095785 prot_O14975 [extracellular] + pmet_HMR_0196_REV [cytosol] => AMP [cytosol] + myristoyl-CoA [cytosol] + PPi [cytosol] | several | - | SLC27A2 | -
(reversible) (No4) | 0.0095785 prot_P33121 [extracellular] + pmet_HMR_0196_REV [cytosol] => AMP [cytosol] + myristoyl-CoA [cytosol] + PPi [cytosol] | several | - | ACSL1 | -
(reversible) (No5) | 0.0095785 prot_Q9ULC5 [extracellular] + pmet_HMR_0196_REV [cytosol] => AMP [cytosol] + myristoyl-CoA [cytosol] + PPi [cytosol] | several | - | ACSL5 | -
(No2) | 0.00023148 prot_O95573 [extracellular] + pmet_HMR_0196 [cytosol] => ATP [cytosol] + CoA [cytosol] + myristic acid [cytosol] | several | - | ACSL3 | -
(No3) | 0.00023148 prot_O14975 [extracellular] + pmet_HMR_0196 [cytosol] => ATP [cytosol] + CoA [cytosol] + myristic acid [cytosol] | several | - | SLC27A2 | -
(No4) | 0.00023148 prot_P33121 [extracellular] + pmet_HMR_0196 [cytosol] => ATP [cytosol] + CoA [cytosol] + myristic acid [cytosol] | several | - | ACSL1 | -
(No5) | 0.00023148 prot_Q9ULC5 [extracellular] + pmet_HMR_0196 [cytosol] => ATP [cytosol] + CoA [cytosol] + myristic acid [cytosol] | several | - | ACSL5 | -
(arm) | (9E)-tetradecenoic acid + ATP + CoA => pmet_HMR_0200 | cytosol | - | ACSL4 or ACSL3 or SLC27A2 or ACSL1 or ACSL5 | -
(No1) | 0.0095785 prot_O60488 [extracellular] + pmet_HMR_0200 [cytosol] => (9E)-tetradecenoyl-CoA [cytosol] + AMP [cytosol] + PPi [cytosol] | several | - | ACSL4 | -
(reversible) (arm) | (9E)-tetradecenoyl-CoA + AMP + PPi => pmet_HMR_0200_REV | cytosol | - | ACSL4 or ACSL3 or SLC27A2 or ACSL1 or ACSL5 | -
(reversible) (No1) | 0.00023148 prot_O60488 [extracellular] + pmet_HMR_0200_REV [cytosol] => (9E)-tetradecenoic acid [cytosol] + ATP [cytosol] + CoA [cytosol] | several | - | ACSL4 | -
(reversible) (No2) | 0.00023148 prot_O95573 [extracellular] + pmet_HMR_0200_REV [cytosol] => (9E)-tetradecenoic acid [cytosol] + ATP [cytosol] + CoA [cytosol] | several | - | ACSL3 | -
(reversible) (No3) | 0.00023148 prot_O14975 [extracellular] + pmet_HMR_0200_REV [cytosol] => (9E)-tetradecenoic acid [cytosol] + ATP [cytosol] + CoA [cytosol] | several | - | SLC27A2 | -
(reversible) (No4) | 0.00023148 prot_P33121 [extracellular] + pmet_HMR_0200_REV [cytosol] => (9E)-tetradecenoic acid [cytosol] + ATP [cytosol] + CoA [cytosol] | several | - | ACSL1 | -
(reversible) (No5) | 0.00023148 prot_Q9ULC5 [extracellular] + pmet_HMR_0200_REV [cytosol] => (9E)-tetradecenoic acid [cytosol] + ATP [cytosol] + CoA [cytosol] | several | - | ACSL5 | -
(No2) | 0.0095785 prot_O95573 [extracellular] + pmet_HMR_0200 [cytosol] => (9E)-tetradecenoyl-CoA [cytosol] + AMP [cytosol] + PPi [cytosol] | several | - | ACSL3 | -
(No3) | 0.0095785 prot_O14975 [extracellular] + pmet_HMR_0200 [cytosol] => (9E)-tetradecenoyl-CoA [cytosol] + AMP [cytosol] + PPi [cytosol] | several | - | SLC27A2 | -
(No4) | 0.0095785 prot_P33121 [extracellular] + pmet_HMR_0200 [cytosol] => (9E)-tetradecenoyl-CoA [cytosol] + AMP [cytosol] + PPi [cytosol] | several | - | ACSL1 | -
(No5) | 0.0095785 prot_Q9ULC5 [extracellular] + pmet_HMR_0200 [cytosol] => (9E)-tetradecenoyl-CoA [cytosol] + AMP [cytosol] + PPi [cytosol] | several | - | ACSL5 | -
(arm) | (7Z)-tetradecenoic acid + ATP + CoA => pmet_HMR_0204 | cytosol | - | ACSL4 or ACSL3 or SLC27A2 or ACSL1 or ACSL5 | -
(No1) | 0.0095785 prot_O60488 [extracellular] + pmet_HMR_0204 [cytosol] => (7Z)-tetradecenoyl-CoA [cytosol] + AMP [cytosol] + PPi [cytosol] | several | - | ACSL4 | -
(reversible) (arm) | (7Z)-tetradecenoyl-CoA + AMP + PPi => pmet_HMR_0204_REV | cytosol | - | ACSL4 or ACSL3 or SLC27A2 or ACSL1 or ACSL5 | -
(reversible) (No1) | 0.00023148 prot_O60488 [extracellular] + pmet_HMR_0204_REV [cytosol] => (7Z)-tetradecenoic acid [cytosol] + ATP [cytosol] + CoA [cytosol] | several | - | ACSL4 | -
(reversible) (No2) | 0.00023148 prot_O95573 [extracellular] + pmet_HMR_0204_REV [cytosol] => (7Z)-tetradecenoic acid [cytosol] + ATP [cytosol] + CoA [cytosol] | several | - | ACSL3 | -
(reversible) (No3) | 0.00023148 prot_O14975 [extracellular] + pmet_HMR_0204_REV [cytosol] => (7Z)-tetradecenoic acid [cytosol] + ATP [cytosol] + CoA [cytosol] | several | - | SLC27A2 | -
(reversible) (No4) | 0.00023148 prot_P33121 [extracellular] + pmet_HMR_0204_REV [cytosol] => (7Z)-tetradecenoic acid [cytosol] + ATP [cytosol] + CoA [cytosol] | several | - | ACSL1 | -
(reversible) (No5) | 0.00023148 prot_Q9ULC5 [extracellular] + pmet_HMR_0204_REV [cytosol] => (7Z)-tetradecenoic acid [cytosol] + ATP [cytosol] + CoA [cytosol] | several | - | ACSL5 | -
(No2) | 0.0095785 prot_O95573 [extracellular] + pmet_HMR_0204 [cytosol] => (7Z)-tetradecenoyl-CoA [cytosol] + AMP [cytosol] + PPi [cytosol] | several | - | ACSL3 | -
(No3) | 0.0095785 prot_O14975 [extracellular] + pmet_HMR_0204 [cytosol] => (7Z)-tetradecenoyl-CoA [cytosol] + AMP [cytosol] + PPi [cytosol] | several | - | SLC27A2 | -
(No4) | 0.0095785 prot_P33121 [extracellular] + pmet_HMR_0204 [cytosol] => (7Z)-tetradecenoyl-CoA [cytosol] + AMP [cytosol] + PPi [cytosol] | several | - | ACSL1 | -
(No5) | 0.0095785 prot_Q9ULC5 [extracellular] + pmet_HMR_0204 [cytosol] => (7Z)-tetradecenoyl-CoA [cytosol] + AMP [cytosol] + PPi [cytosol] | several | - | ACSL5 | -
(arm) | 5-tetradecenoyl-CoA + AMP + PPi => pmet_HMR_0209 | cytosol | - | ACSL4 or ACSL3 or SLC27A2 or ACSL1 or ACSL5 | -
(No1) | 0.00023148 prot_O60488 [extracellular] + pmet_HMR_0209 [cytosol] => ATP [cytosol] + CoA [cytosol] + physeteric acid [cytosol] | several | - | ACSL4 | -
(reversible) (arm) | ATP + CoA + physeteric acid => pmet_HMR_0209_REV | cytosol | - | ACSL4 or ACSL3 or SLC27A2 or ACSL1 or ACSL5 | -
(reversible) (No1) | 0.0095785 prot_O60488 [extracellular] + pmet_HMR_0209_REV [cytosol] => 5-tetradecenoyl-CoA [cytosol] + AMP [cytosol] + PPi [cytosol] | several | - | ACSL4 | -
(reversible) (No2) | 0.0095785 prot_O95573 [extracellular] + pmet_HMR_0209_REV [cytosol] => 5-tetradecenoyl-CoA [cytosol] + AMP [cytosol] + PPi [cytosol] | several | - | ACSL3 | -
(reversible) (No3) | 0.0095785 prot_O14975 [extracellular] + pmet_HMR_0209_REV [cytosol] => 5-tetradecenoyl-CoA [cytosol] + AMP [cytosol] + PPi [cytosol] | several | - | SLC27A2 | -
(reversible) (No4) | 0.0095785 prot_P33121 [extracellular] + pmet_HMR_0209_REV [cytosol] => 5-tetradecenoyl-CoA [cytosol] + AMP [cytosol] + PPi [cytosol] | several | - | ACSL1 | -
(reversible) (No5) | 0.0095785 prot_Q9ULC5 [extracellular] + pmet_HMR_0209_REV [cytosol] => 5-tetradecenoyl-CoA [cytosol] + AMP [cytosol] + PPi [cytosol] | several | - | ACSL5 | -
(No2) | 0.00023148 prot_O95573 [extracellular] + pmet_HMR_0209 [cytosol] => ATP [cytosol] + CoA [cytosol] + physeteric acid [cytosol] | several | - | ACSL3 | -
(No3) | 0.00023148 prot_O14975 [extracellular] + pmet_HMR_0209 [cytosol] => ATP [cytosol] + CoA [cytosol] + physeteric acid [cytosol] | several | - | SLC27A2 | -
(No4) | 0.00023148 prot_P33121 [extracellular] + pmet_HMR_0209 [cytosol] => ATP [cytosol] + CoA [cytosol] + physeteric acid [cytosol] | several | - | ACSL1 | -
(No5) | 0.00023148 prot_Q9ULC5 [extracellular] + pmet_HMR_0209 [cytosol] => ATP [cytosol] + CoA [cytosol] + physeteric acid [cytosol] | several | - | ACSL5 | -
(arm) | AMP + pentadecanoyl-CoA + PPi => pmet_HMR_0213 | cytosol | - | ACSL4 or ACSL3 or SLC27A2 or ACSL1 or ACSL5 | -
(No1) | 0.00023148 prot_O60488 [extracellular] + pmet_HMR_0213 [cytosol] => ATP [cytosol] + CoA [cytosol] + pentadecylic acid [cytosol] | several | - | ACSL4 | -
(reversible) (arm) | ATP + CoA + pentadecylic acid => pmet_HMR_0213_REV | cytosol | - | ACSL4 or ACSL3 or SLC27A2 or ACSL1 or ACSL5 | -
(reversible) (No1) | 0.0095785 prot_O60488 [extracellular] + pmet_HMR_0213_REV [cytosol] => AMP [cytosol] + pentadecanoyl-CoA [cytosol] + PPi [cytosol] | several | - | ACSL4 | -
(reversible) (No2) | 0.0095785 prot_O95573 [extracellular] + pmet_HMR_0213_REV [cytosol] => AMP [cytosol] + pentadecanoyl-CoA [cytosol] + PPi [cytosol] | several | - | ACSL3 | -
(reversible) (No3) | 0.0095785 prot_O14975 [extracellular] + pmet_HMR_0213_REV [cytosol] => AMP [cytosol] + pentadecanoyl-CoA [cytosol] + PPi [cytosol] | several | - | SLC27A2 | -
(reversible) (No4) | 0.0095785 prot_P33121 [extracellular] + pmet_HMR_0213_REV [cytosol] => AMP [cytosol] + pentadecanoyl-CoA [cytosol] + PPi [cytosol] | several | - | ACSL1 | -
(reversible) (No5) | 0.0095785 prot_Q9ULC5 [extracellular] + pmet_HMR_0213_REV [cytosol] => AMP [cytosol] + pentadecanoyl-CoA [cytosol] + PPi [cytosol] | several | - | ACSL5 | -
(No2) | 0.00023148 prot_O95573 [extracellular] + pmet_HMR_0213 [cytosol] => ATP [cytosol] + CoA [cytosol] + pentadecylic acid [cytosol] | several | - | ACSL3 | -
(No3) | 0.00023148 prot_O14975 [extracellular] + pmet_HMR_0213 [cytosol] => ATP [cytosol] + CoA [cytosol] + pentadecylic acid [cytosol] | several | - | SLC27A2 | -
(No4) | 0.00023148 prot_P33121 [extracellular] + pmet_HMR_0213 [cytosol] => ATP [cytosol] + CoA [cytosol] + pentadecylic acid [cytosol] | several | - | ACSL1 | -
(No5) | 0.00023148 prot_Q9ULC5 [extracellular] + pmet_HMR_0213 [cytosol] => ATP [cytosol] + CoA [cytosol] + pentadecylic acid [cytosol] | several | - | ACSL5 | -
(arm) | AMP + palmitoyl-CoA + PPi => pmet_HMR_0217 | cytosol | - | ACSL4 or ACSL3 or SLC27A2 or ACSL1 or ACSL5 | -
(No1) | 0.00023148 prot_O60488 [extracellular] + pmet_HMR_0217 [cytosol] => ATP [cytosol] + CoA [cytosol] + palmitate [cytosol] | several | - | ACSL4 | -
(reversible) (arm) | ATP + CoA + palmitate => pmet_HMR_0217_REV | cytosol | - | ACSL4 or ACSL3 or SLC27A2 or ACSL1 or ACSL5 | -
(reversible) (No1) | 0.0095785 prot_O60488 [extracellular] + pmet_HMR_0217_REV [cytosol] => AMP [cytosol] + palmitoyl-CoA [cytosol] + PPi [cytosol] | several | - | ACSL4 | -
(reversible) (No2) | 0.0095785 prot_O95573 [extracellular] + pmet_HMR_0217_REV [cytosol] => AMP [cytosol] + palmitoyl-CoA [cytosol] + PPi [cytosol] | several | - | ACSL3 | -
(reversible) (No3) | 0.0095785 prot_O14975 [extracellular] + pmet_HMR_0217_REV [cytosol] => AMP [cytosol] + palmitoyl-CoA [cytosol] + PPi [cytosol] | several | - | SLC27A2 | -
(reversible) (No4) | 0.0095785 prot_P33121 [extracellular] + pmet_HMR_0217_REV [cytosol] => AMP [cytosol] + palmitoyl-CoA [cytosol] + PPi [cytosol] | several | - | ACSL1 | -
(reversible) (No5) | 0.0095785 prot_Q9ULC5 [extracellular] + pmet_HMR_0217_REV [cytosol] => AMP [cytosol] + palmitoyl-CoA [cytosol] + PPi [cytosol] | several | - | ACSL5 | -
(No2) | 0.00023148 prot_O95573 [extracellular] + pmet_HMR_0217 [cytosol] => ATP [cytosol] + CoA [cytosol] + palmitate [cytosol] | several | - | ACSL3 | -
(No3) | 0.00023148 prot_O14975 [extracellular] + pmet_HMR_0217 [cytosol] => ATP [cytosol] + CoA [cytosol] + palmitate [cytosol] | several | - | SLC27A2 | -
(No4) | 0.00023148 prot_P33121 [extracellular] + pmet_HMR_0217 [cytosol] => ATP [cytosol] + CoA [cytosol] + palmitate [cytosol] | several | - | ACSL1 | -
(No5) | 0.00023148 prot_Q9ULC5 [extracellular] + pmet_HMR_0217 [cytosol] => ATP [cytosol] + CoA [cytosol] + palmitate [cytosol] | several | - | ACSL5 | -
(arm) | AMP + palmitoleoyl-CoA + PPi => pmet_HMR_0226 | cytosol | - | ACSL4 or ACSL3 or SLC27A2 or ACSL1 or ACSL5 | -
(No1) | 0.00023148 prot_O60488 [extracellular] + pmet_HMR_0226 [cytosol] => ATP [cytosol] + CoA [cytosol] + palmitolate [cytosol] | several | - | ACSL4 | -
(reversible) (arm) | ATP + CoA + palmitolate => pmet_HMR_0226_REV | cytosol | - | ACSL4 or ACSL3 or SLC27A2 or ACSL1 or ACSL5 | -
(reversible) (No1) | 0.0095785 prot_O60488 [extracellular] + pmet_HMR_0226_REV [cytosol] => AMP [cytosol] + palmitoleoyl-CoA [cytosol] + PPi [cytosol] | several | - | ACSL4 | -
(reversible) (No2) | 0.0095785 prot_O95573 [extracellular] + pmet_HMR_0226_REV [cytosol] => AMP [cytosol] + palmitoleoyl-CoA [cytosol] + PPi [cytosol] | several | - | ACSL3 | -
(reversible) (No3) | 0.0095785 prot_O14975 [extracellular] + pmet_HMR_0226_REV [cytosol] => AMP [cytosol] + palmitoleoyl-CoA [cytosol] + PPi [cytosol] | several | - | SLC27A2 | -
(reversible) (No4) | 0.0095785 prot_P33121 [extracellular] + pmet_HMR_0226_REV [cytosol] => AMP [cytosol] + palmitoleoyl-CoA [cytosol] + PPi [cytosol] | several | - | ACSL1 | -
(reversible) (No5) | 0.0095785 prot_Q9ULC5 [extracellular] + pmet_HMR_0226_REV [cytosol] => AMP [cytosol] + palmitoleoyl-CoA [cytosol] + PPi [cytosol] | several | - | ACSL5 | -
(No2) | 0.00023148 prot_O95573 [extracellular] + pmet_HMR_0226 [cytosol] => ATP [cytosol] + CoA [cytosol] + palmitolate [cytosol] | several | - | ACSL3 | -
(No3) | 0.00023148 prot_O14975 [extracellular] + pmet_HMR_0226 [cytosol] => ATP [cytosol] + CoA [cytosol] + palmitolate [cytosol] | several | - | SLC27A2 | -
(No4) | 0.00023148 prot_P33121 [extracellular] + pmet_HMR_0226 [cytosol] => ATP [cytosol] + CoA [cytosol] + palmitolate [cytosol] | several | - | ACSL1 | -
(No5) | 0.00023148 prot_Q9ULC5 [extracellular] + pmet_HMR_0226 [cytosol] => ATP [cytosol] + CoA [cytosol] + palmitolate [cytosol] | several | - | ACSL5 | -
(arm) | 7-hexadecenoyl-CoA + AMP + PPi => pmet_HMR_0233 | cytosol | - | ACSL4 or ACSL3 or SLC27A2 or ACSL1 or ACSL5 | -
(No1) | 0.00023148 prot_O60488 [extracellular] + pmet_HMR_0233 [cytosol] => 7-palmitoleic acid [cytosol] + ATP [cytosol] + CoA [cytosol] | several | - | ACSL4 | -
(reversible) (arm) | 7-palmitoleic acid + ATP + CoA => pmet_HMR_0233_REV | cytosol | - | ACSL4 or ACSL3 or SLC27A2 or ACSL1 or ACSL5 | -
(reversible) (No1) | 0.0095785 prot_O60488 [extracellular] + pmet_HMR_0233_REV [cytosol] => 7-hexadecenoyl-CoA [cytosol] + AMP [cytosol] + PPi [cytosol] | several | - | ACSL4 | -
(reversible) (No2) | 0.0095785 prot_O95573 [extracellular] + pmet_HMR_0233_REV [cytosol] => 7-hexadecenoyl-CoA [cytosol] + AMP [cytosol] + PPi [cytosol] | several | - | ACSL3 | -
(reversible) (No3) | 0.0095785 prot_O14975 [extracellular] + pmet_HMR_0233_REV [cytosol] => 7-hexadecenoyl-CoA [cytosol] + AMP [cytosol] + PPi [cytosol] | several | - | SLC27A2 | -
(reversible) (No4) | 0.0095785 prot_P33121 [extracellular] + pmet_HMR_0233_REV [cytosol] => 7-hexadecenoyl-CoA [cytosol] + AMP [cytosol] + PPi [cytosol] | several | - | ACSL1 | -
(reversible) (No5) | 0.0095785 prot_Q9ULC5 [extracellular] + pmet_HMR_0233_REV [cytosol] => 7-hexadecenoyl-CoA [cytosol] + AMP [cytosol] + PPi [cytosol] | several | - | ACSL5 | -
(No2) | 0.00023148 prot_O95573 [extracellular] + pmet_HMR_0233 [cytosol] => 7-palmitoleic acid [cytosol] + ATP [cytosol] + CoA [cytosol] | several | - | ACSL3 | -
(No3) | 0.00023148 prot_O14975 [extracellular] + pmet_HMR_0233 [cytosol] => 7-palmitoleic acid [cytosol] + ATP [cytosol] + CoA [cytosol] | several | - | SLC27A2 | -
(No4) | 0.00023148 prot_P33121 [extracellular] + pmet_HMR_0233 [cytosol] => 7-palmitoleic acid [cytosol] + ATP [cytosol] + CoA [cytosol] | several | - | ACSL1 | -
(No5) | 0.00023148 prot_Q9ULC5 [extracellular] + pmet_HMR_0233 [cytosol] => 7-palmitoleic acid [cytosol] + ATP [cytosol] + CoA [cytosol] | several | - | ACSL5 | -
(arm) | AMP + heptadecanoyl-CoA + PPi => pmet_HMR_0237 | cytosol | - | ACSL4 or ACSL3 or SLC27A2 or ACSL1 or ACSL5 | -
(No1) | 0.00023148 prot_O60488 [extracellular] + pmet_HMR_0237 [cytosol] => ATP [cytosol] + CoA [cytosol] + margaric acid [cytosol] | several | - | ACSL4 | -
(reversible) (arm) | ATP + CoA + margaric acid => pmet_HMR_0237_REV | cytosol | - | ACSL4 or ACSL3 or SLC27A2 or ACSL1 or ACSL5 | -
(reversible) (No1) | 0.0095785 prot_O60488 [extracellular] + pmet_HMR_0237_REV [cytosol] => AMP [cytosol] + heptadecanoyl-CoA [cytosol] + PPi [cytosol] | several | - | ACSL4 | -
(reversible) (No2) | 0.0095785 prot_O95573 [extracellular] + pmet_HMR_0237_REV [cytosol] => AMP [cytosol] + heptadecanoyl-CoA [cytosol] + PPi [cytosol] | several | - | ACSL3 | -
(reversible) (No3) | 0.0095785 prot_O14975 [extracellular] + pmet_HMR_0237_REV [cytosol] => AMP [cytosol] + heptadecanoyl-CoA [cytosol] + PPi [cytosol] | several | - | SLC27A2 | -
(reversible) (No4) | 0.0095785 prot_P33121 [extracellular] + pmet_HMR_0237_REV [cytosol] => AMP [cytosol] + heptadecanoyl-CoA [cytosol] + PPi [cytosol] | several | - | ACSL1 | -
(reversible) (No5) | 0.0095785 prot_Q9ULC5 [extracellular] + pmet_HMR_0237_REV [cytosol] => AMP [cytosol] + heptadecanoyl-CoA [cytosol] + PPi [cytosol] | several | - | ACSL5 | -
(No2) | 0.00023148 prot_O95573 [extracellular] + pmet_HMR_0237 [cytosol] => ATP [cytosol] + CoA [cytosol] + margaric acid [cytosol] | several | - | ACSL3 | -
(No3) | 0.00023148 prot_O14975 [extracellular] + pmet_HMR_0237 [cytosol] => ATP [cytosol] + CoA [cytosol] + margaric acid [cytosol] | several | - | SLC27A2 | -
(No4) | 0.00023148 prot_P33121 [extracellular] + pmet_HMR_0237 [cytosol] => ATP [cytosol] + CoA [cytosol] + margaric acid [cytosol] | several | - | ACSL1 | -
(No5) | 0.00023148 prot_Q9ULC5 [extracellular] + pmet_HMR_0237 [cytosol] => ATP [cytosol] + CoA [cytosol] + margaric acid [cytosol] | several | - | ACSL5 | -
(arm) | (10Z)-heptadecenoic acid + ATP + CoA => pmet_HMR_0241 | cytosol | - | ACSL4 or ACSL3 or SLC27A2 or ACSL1 or ACSL5 | -
(No1) | 0.0095785 prot_O60488 [extracellular] + pmet_HMR_0241 [cytosol] => (10Z)-heptadecenoyl-CoA [cytosol] + AMP [cytosol] + PPi [cytosol] | several | - | ACSL4 | -
(reversible) (arm) | (10Z)-heptadecenoyl-CoA + AMP + PPi => pmet_HMR_0241_REV | cytosol | - | ACSL4 or ACSL3 or SLC27A2 or ACSL1 or ACSL5 | -
(reversible) (No1) | 0.00023148 prot_O60488 [extracellular] + pmet_HMR_0241_REV [cytosol] => (10Z)-heptadecenoic acid [cytosol] + ATP [cytosol] + CoA [cytosol] | several | - | ACSL4 | -
(reversible) (No2) | 0.00023148 prot_O95573 [extracellular] + pmet_HMR_0241_REV [cytosol] => (10Z)-heptadecenoic acid [cytosol] + ATP [cytosol] + CoA [cytosol] | several | - | ACSL3 | -
(reversible) (No3) | 0.00023148 prot_O14975 [extracellular] + pmet_HMR_0241_REV [cytosol] => (10Z)-heptadecenoic acid [cytosol] + ATP [cytosol] + CoA [cytosol] | several | - | SLC27A2 | -
(reversible) (No4) | 0.00023148 prot_P33121 [extracellular] + pmet_HMR_0241_REV [cytosol] => (10Z)-heptadecenoic acid [cytosol] + ATP [cytosol] + CoA [cytosol] | several | - | ACSL1 | -
(reversible) (No5) | 0.00023148 prot_Q9ULC5 [extracellular] + pmet_HMR_0241_REV [cytosol] => (10Z)-heptadecenoic acid [cytosol] + ATP [cytosol] + CoA [cytosol] | several | - | ACSL5 | -
(No2) | 0.0095785 prot_O95573 [extracellular] + pmet_HMR_0241 [cytosol] => (10Z)-heptadecenoyl-CoA [cytosol] + AMP [cytosol] + PPi [cytosol] | several | - | ACSL3 | -
(No3) | 0.0095785 prot_O14975 [extracellular] + pmet_HMR_0241 [cytosol] => (10Z)-heptadecenoyl-CoA [cytosol] + AMP [cytosol] + PPi [cytosol] | several | - | SLC27A2 | -
(No4) | 0.0095785 prot_P33121 [extracellular] + pmet_HMR_0241 [cytosol] => (10Z)-heptadecenoyl-CoA [cytosol] + AMP [cytosol] + PPi [cytosol] | several | - | ACSL1 | -
(No5) | 0.0095785 prot_Q9ULC5 [extracellular] + pmet_HMR_0241 [cytosol] => (10Z)-heptadecenoyl-CoA [cytosol] + AMP [cytosol] + PPi [cytosol] | several | - | ACSL5 | -
(arm) | 9-heptadecenoyl-CoA + AMP + PPi => pmet_HMR_0245 | cytosol | - | ACSL4 or ACSL3 or SLC27A2 or ACSL1 or ACSL5 | -
(No1) | 0.00023148 prot_O60488 [extracellular] + pmet_HMR_0245 [cytosol] => 9-heptadecylenic acid [cytosol] + ATP [cytosol] + CoA [cytosol] | several | - | ACSL4 | -
(reversible) (arm) | 9-heptadecylenic acid + ATP + CoA => pmet_HMR_0245_REV | cytosol | - | ACSL4 or ACSL3 or SLC27A2 or ACSL1 or ACSL5 | -
(reversible) (No1) | 0.0095785 prot_O60488 [extracellular] + pmet_HMR_0245_REV [cytosol] => 9-heptadecenoyl-CoA [cytosol] + AMP [cytosol] + PPi [cytosol] | several | - | ACSL4 | -
(reversible) (No2) | 0.0095785 prot_O95573 [extracellular] + pmet_HMR_0245_REV [cytosol] => 9-heptadecenoyl-CoA [cytosol] + AMP [cytosol] + PPi [cytosol] | several | - | ACSL3 | -
(reversible) (No3) | 0.0095785 prot_O14975 [extracellular] + pmet_HMR_0245_REV [cytosol] => 9-heptadecenoyl-CoA [cytosol] + AMP [cytosol] + PPi [cytosol] | several | - | SLC27A2 | -
(reversible) (No4) | 0.0095785 prot_P33121 [extracellular] + pmet_HMR_0245_REV [cytosol] => 9-heptadecenoyl-CoA [cytosol] + AMP [cytosol] + PPi [cytosol] | several | - | ACSL1 | -
(reversible) (No5) | 0.0095785 prot_Q9ULC5 [extracellular] + pmet_HMR_0245_REV [cytosol] => 9-heptadecenoyl-CoA [cytosol] + AMP [cytosol] + PPi [cytosol] | several | - | ACSL5 | -
(No2) | 0.00023148 prot_O95573 [extracellular] + pmet_HMR_0245 [cytosol] => 9-heptadecylenic acid [cytosol] + ATP [cytosol] + CoA [cytosol] | several | - | ACSL3 | -
(No3) | 0.00023148 prot_O14975 [extracellular] + pmet_HMR_0245 [cytosol] => 9-heptadecylenic acid [cytosol] + ATP [cytosol] + CoA [cytosol] | several | - | SLC27A2 | -
(No4) | 0.00023148 prot_P33121 [extracellular] + pmet_HMR_0245 [cytosol] => 9-heptadecylenic acid [cytosol] + ATP [cytosol] + CoA [cytosol] | several | - | ACSL1 | -
(No5) | 0.00023148 prot_Q9ULC5 [extracellular] + pmet_HMR_0245 [cytosol] => 9-heptadecylenic acid [cytosol] + ATP [cytosol] + CoA [cytosol] | several | - | ACSL5 | -
(arm) | AMP + PPi + stearoyl-CoA => pmet_HMR_0249 | cytosol | - | ACSL4 or ACOT2 or ACSL3 or SLC27A2 or ACSL1 or ACSL5 | -
(No1) | 0.00023148 prot_O60488 [extracellular] + pmet_HMR_0249 [cytosol] => ATP [cytosol] + CoA [cytosol] + stearate [cytosol] | several | - | ACSL4 | -
(reversible) (arm) | ATP + CoA + stearate => pmet_HMR_0249_REV | cytosol | - | ACSL4 or ACOT2 or ACSL3 or SLC27A2 or ACSL1 or ACSL5 | -
(reversible) (No1) | 0.0095785 prot_O60488 [extracellular] + pmet_HMR_0249_REV [cytosol] => AMP [cytosol] + PPi [cytosol] + stearoyl-CoA [cytosol] | several | - | ACSL4 | -
(reversible) (No2) | 8.4175e-07 prot_P49753 [extracellular] + pmet_HMR_0249_REV [cytosol] => AMP [cytosol] + PPi [cytosol] + stearoyl-CoA [cytosol] | several | - | ACOT2 | -
(reversible) (No3) | 0.0095785 prot_O95573 [extracellular] + pmet_HMR_0249_REV [cytosol] => AMP [cytosol] + PPi [cytosol] + stearoyl-CoA [cytosol] | several | - | ACSL3 | -
(reversible) (No4) | 0.0095785 prot_O14975 [extracellular] + pmet_HMR_0249_REV [cytosol] => AMP [cytosol] + PPi [cytosol] + stearoyl-CoA [cytosol] | several | - | SLC27A2 | -
(reversible) (No5) | 0.0095785 prot_P33121 [extracellular] + pmet_HMR_0249_REV [cytosol] => AMP [cytosol] + PPi [cytosol] + stearoyl-CoA [cytosol] | several | - | ACSL1 | -
(reversible) (No6) | 0.0095785 prot_Q9ULC5 [extracellular] + pmet_HMR_0249_REV [cytosol] => AMP [cytosol] + PPi [cytosol] + stearoyl-CoA [cytosol] | several | - | ACSL5 | -
(No2) | pmet_HMR_0249 [cytosol] + 0.01462 prot_P49753 [extracellular] => ATP [cytosol] + CoA [cytosol] + stearate [cytosol] | several | - | ACOT2 | -
(No3) | 0.00023148 prot_O95573 [extracellular] + pmet_HMR_0249 [cytosol] => ATP [cytosol] + CoA [cytosol] + stearate [cytosol] | several | - | ACSL3 | -
(No4) | 0.00023148 prot_O14975 [extracellular] + pmet_HMR_0249 [cytosol] => ATP [cytosol] + CoA [cytosol] + stearate [cytosol] | several | - | SLC27A2 | -
(No5) | 0.00023148 prot_P33121 [extracellular] + pmet_HMR_0249 [cytosol] => ATP [cytosol] + CoA [cytosol] + stearate [cytosol] | several | - | ACSL1 | -
(No6) | 0.00023148 prot_Q9ULC5 [extracellular] + pmet_HMR_0249 [cytosol] => ATP [cytosol] + CoA [cytosol] + stearate [cytosol] | several | - | ACSL5 | -
(arm) | (13Z)-octadecenoic acid + ATP + CoA => pmet_HMR_0255 | cytosol | - | ACSL4 or ACSL3 or SLC27A2 or ACSL1 or ACSL5 | -
(No1) | 0.0095785 prot_O60488 [extracellular] + pmet_HMR_0255 [cytosol] => (13Z)-octadecenoyl-CoA [cytosol] + AMP [cytosol] + PPi [cytosol] | several | - | ACSL4 | -
(arm) | (13Z)-octadecenoyl-CoA + AMP + PPi => pmet_HMR_0271 | cytosol | - | ACSL4 or ACSL3 or SLC27A2 or ACSL1 or ACSL5 | -
(No1) | 0.00023148 prot_O60488 [extracellular] + pmet_HMR_0271 [cytosol] => (7Z)-octadecenoic acid [cytosol] + ATP [cytosol] + CoA [cytosol] | several | - | ACSL4 | -
(reversible) (arm) | (7Z)-octadecenoic acid + ATP + CoA => pmet_HMR_0271_REV | cytosol | - | ACSL4 or ACSL3 or SLC27A2 or ACSL1 or ACSL5 | -
(reversible) (No1) | 0.0095785 prot_O60488 [extracellular] + pmet_HMR_0271_REV [cytosol] => (13Z)-octadecenoyl-CoA [cytosol] + AMP [cytosol] + PPi [cytosol] | several | - | ACSL4 | -